Capsella_rubella_SEED_model (dengxiao01/model_contorl): molybdenum cofactor biosynthesis
Organism: Capsella rubella
3 reactions and 2 genes.
The model file names no subsystems; reactions are grouped by the subsystem or pathway that their identifiers have in BiGG, VMH, KEGG or MetaCyc, so a group may be only a fragment of its pathway.

1. IscS (rxn26037_c0), EC 2.8.1.7
   L-Cysteine + -Cys- <-> L-Alanine + 3-disulfanylalanine residue  (cytosol_0)
   Genes: Carubv10026372m

2. IscS (rxn26037_d0), EC 2.8.1.7
   L-Cysteine + -Cys- <-> L-Alanine + 3-disulfanylalanine residue  (stroma_0)
   Genes: Carubv10012604m

3. IscS (rxn26037_m0), EC 2.8.1.7
   L-Cysteine + -Cys- <-> L-Alanine + 3-disulfanylalanine residue  (mitochondria_0)
   Genes: Carubv10026372m

Genes: Carubv10026372m, Carubv10012604m